One subsystem of mcapsBath (ChristianLieven/memote-m-capsulatus), a genome-scale metabolic model of an organism or community that the file does not name: 6 reactions and 4 genes.
The model file names no subsystems; reactions are grouped by the subsystem or pathway that their identifiers have in BiGG, VMH, KEGG or MetaCyc, so a group may be only a fragment of its pathway.

1. Dihydrofolate:NAD+ oxidoreductase, EC 1.5.1.3
   folate + H(+) + NADH(2-) → dihydrofolate(2-) + NAD(+)  (cytosol)
   Genes: MCA2729

2. 5,6,7,8-Tetrahydrofolate:NAD+ oxidoreductase, EC 1.5.1.3
   folate + 2 H(+) + 2 NADH(2-) → 2 NAD(+) + (6S)-5,6,7,8-tetrahydrofolate  (cytosol)
   Genes: MCA2729

3. 5,6,7,8-Tetrahydrofolate:NADP+ oxidoreductase, EC 1.5.1.3
   folate + 2 H(+) + 2 NADPH → 2 NADP(+) + (6S)-5,6,7,8-tetrahydrofolate  (cytosol)
   Genes: MCA2729

4. Dihydroneopterin aldolase
   7,8-dihydroneopterin → 2-amino-6-(hydroxymethyl)-7,8-dihydropteridin-4-ol + glycolaldehyde  (cytosol)
   Genes: MCA2988

5. Dihydropteroate synthase
   2-amino-6-(hydroxymethyl)-7,8-dihydropteridin-4-ol + 4-aminobenzoate → 7,8-dihydropteroate + H2O  (cytosol)
   Genes: MCA2317

6. 6-carboxy-5,6,7,8-tetrahydropterin synthase
   7,8-dihydroneopterin 3'-triphosphate(4-) + H2O → 6-carboxy-5,6,7,8-tetrahydropterin + acetaldehyde + H(+) + triphosphate(4-)  (cytosol)
   Genes: MCA2527

Subsystem: Folate biosynthesis